Histidine metabolism in Salmonella enterica subsp enterica serovar Agona str SH10GFN094
Subsystem of AGORA2 Salmonella enterica subsp enterica serovar Agona str SH10GFN094, a genome-scale metabolic model of Salmonella enterica subsp enterica serovar Agona str SH10GFN094, version 2.01. It holds 19 reactions and 27 genes.

reaction | equation | compartment | EC | gene rule | PMID
ATP phosphoribosyltransferase | ATP + 5-Phospho-alpha-D-ribose 1-diphosphate -> Diphosphate + 1-(5-Phosphoribosyl)-ATP | cytosol | 2.4.2.17 | 1262654.4.554_1.peg | -
phosphoribosyl-ATP pyrophosphatase | Water + 1-(5-Phosphoribosyl)-ATP -> proton + Diphosphate + 1-(5-Phosphoribosyl)-AMP | cytosol | 3.6.1.31 | 1262654.4.561_5_4.peg | -
phosphoribosyl-AMP cyclohydrolase | Water + 1-(5-Phosphoribosyl)-AMP -> 1-(5-Phosphoribosyl)-5-[(5-phosphoribosylamino)methylideneamino]imidazole-4-carboxamide | cytosol | 3.5.4.19 | 1262654.4.561_5_4.peg | -
1-(5-phosphoribosyl)-5-[(5-phosphoribosylamino)methylideneamino)imidazole-4-carboxamide isomerase | 1-(5-Phosphoribosyl)-5-[(5-phosphoribosylamino)methylideneamino]imidazole-4-carboxamide <-> 5-[(5-phospho-1-deoxyribulos-1-ylamino)methylideneamino]-1-(5-phosphoribosyl)imidazole-4-carboxamide | cytosol | 5.3.1.16 | 1262654.4.559_6.peg | -
Imidazole-glycerol-3-phosphate synthase | L-glutamine + 5-[(5-phospho-1-deoxyribulos-1-ylamino)methylideneamino]-1-(5-phosphoribosyl)imidazole-4-carboxamide -> 5-Amino-1-(5-Phospho-D-ribosyl)imidazole-4-carboxamide + D-erythro-1-(Imidazol-4-yl)glycerol 3-phosphate + L-glutamate + proton | cytosol | 2.4.2.- | 1262654.4.558_7.peg | -
imidazoleglycerol-phosphate dehydratase | D-erythro-1-(Imidazol-4-yl)glycerol 3-phosphate -> Water + 3-(Imidazol-4-yl)-2-oxopropyl phosphate | cytosol | 4.2.1.19 | 1262654.4.557_11_8.peg | -
Histidinol-phosphate aminotransferase (EC 2.6.1.9) | 2-Oxoglutarate + L-Histidinol phosphate <-> L-glutamate + 3-(Imidazol-4-yl)-2-oxopropyl phosphate | cytosol | 2.6.1.9 | 1262654.4.556_9.peg | -
histidinol-phosphatase | Water + L-Histidinol phosphate -> L-Histidinol + hydrogenphosphate | cytosol | 3.1.3.15 | 1262654.4.557_11_8.peg | -
histidinol dehydrogenase | Water + L-Histidinol + 2 Nicotinamide adenine dinucleotide -> 3 proton + L-histidine + 2 Nicotinamide adenine dinucleotide - reduced | cytosol | 1.1.1.23 | 1262654.4.555_15.peg | -
Histidase | L-histidine -> Ammonium + Urocanate | cytosol | 4.3.1.3 | F515_RS27850 or WP_001095229.1 | -
Urocanase | Water + Urocanate -> 4-Imidazolone-5-propanoate | cytosol | 4.2.1.49 | F515_RS27845 or WP_001115217.1 | -
Imidazolonepropionase | 4-Imidazolone-5-propanoate + Water -> N-Formimidoyl-L-glutamate + proton | cytosol | 3.5.2.7 | WP_001249477.1 or F515_RS27830 | -
formimidoylglutamase | N-Formimidoyl-L-glutamate + Water + proton -> Formamide + L-glutamate | cytosol | 3.5.3.8 | F515_RS27835 or F515_RS26130 | -
Histidine Decarboxylase | proton + L-histidine -> Carbon dioxide + Histamine | cytosol | 4.1.1.22, 4.1.1.28 | F515_RS37390 or WP_001005548.1 | -
L-histidinol:NAD+ oxidoreductase | L-Histidinol + Nicotinamide adenine dinucleotide <-> proton + L-Histidinal + Nicotinamide adenine dinucleotide - reduced | cytosol | - | (WP_000009622.1 or F515_RS26875) or (F515_RS26875 or WP_000009622.1) | -
L-histidinal:NAD+ oxidoreductase | Water + L-Histidinal + Nicotinamide adenine dinucleotide -> 2 proton + L-histidine + Nicotinamide adenine dinucleotide - reduced | cytosol | - | (F515_RS26875 or WP_000009622.1) or (WP_000009622.1 or F515_RS26875) | -
Imidazole Acetaldeyde Dehydrogenase | Water + imidazole-4-acetaldehyde + Nicotinamide adenine dinucleotide -> 2 proton + imidazol-4-ylacetate + Nicotinamide adenine dinucleotide - reduced | cytosol | 1.2.1.3 | F515_RS33820 or WP_001097674.1 or WP_000153505.1 or WP_001075642.1 or WP_000985847.1 or WP_000183988.1 | -
iad[c] amidohydrolase | Water + Indole-3-acetamide -> indole-3-acetate + Ammonium | cytosol | 3.5.1.4 | F515_RS30305 | -
N-Formyl-L-aspartate amidohydrolase | Water + N-Formyl-L-aspartate <-> L-aspartate + Formate | cytosol | - | F515_RS40730 | -

Genes: 1262654.4.554_1.peg, F515_RS27835, F515_RS26130, F515_RS27850, WP_001095229.1, F515_RS37390, WP_001005548.1, 1262654.4.555_15.peg, WP_000009622.1, F515_RS26875, 1262654.4.557_11_8.peg, 1262654.4.556_9.peg, 1262654.4.558_7.peg, F515_RS33820, WP_001097674.1, WP_000153505.1, WP_001075642.1, WP_000985847.1, WP_000183988.1, F515_RS30305, WP_001249477.1, F515_RS27830, F515_RS40730, 1262654.4.561_5_4.peg, 1262654.4.559_6.peg, F515_RS27845, WP_001115217.1